filtered-Reactions.tbl (DriesClose/Validation-PaRMMoSaHN): dTDP-4-O-demethyl-beta-L-noviose biosynthesis
Organism: an organism or community that the file does not name
3 reactions and 2 genes.

1. dTTP:alpha-D-glucose-1-phosphate thymidylyltransferase, EC 2.7.7.24
   Glucose-1-phosphate + TTP <-> PPi + dTDPglucose  (cytosol)
   Genes: KDHFCO_01090

2. dTDPglucose 4,6-hydro-lyase, EC 4.2.1.46
   dTDPglucose -> H2O + dTDP-4-oxo-6-deoxy-D-glucose  (cytosol)
   Genes: KDHFCO_01105

3. dTDP-4-dehydro-6-deoxy-D-glucose 3,5-epimerase, EC 5.1.3.13
   dTDP-4-oxo-6-deoxy-D-glucose <-> dTDP-4-oxo-L-rhamnose  (cytosol)

Genes: KDHFCO_01090, KDHFCO_01105